pviv (Chenmengpin/computational-biology): Terpenoid backbone biosynthesis
Organism: an organism or community that the file does not name
13 reactions and 4 genes.

1. isopentenyl-diphosphate D-isomerase, EC 5.3.3.2
   Isopentenyldiphosphate ⇌ Dimethylallyldiphosphate  (cytosol)

2. dimethylallyltranstransferase, EC 2.5.1.1
   Dimethylallyldiphosphate + Isopentenyldiphosphate → Geranyldiphosphate + Diphosphate  (cytosol)
   Genes: PVX_092040

3. geranyltranstransferase, EC 2.5.1.10
   Geranyldiphosphate + Isopentenyldiphosphate → Farnesyldiphosphate + Diphosphate  (cytosol)
   Genes: PVX_092040

4. farnesyltranstransferase, EC 2.5.1.29
   Farnesyldiphosphate + Isopentenyldiphosphate → Geranylgeranyldiphosphate + Diphosphate  (cytosol)
   Genes: PVX_092962

5. geranylgeranyltranstransferase, EC 2.5.1.81
   Geranylgeranyldiphosphate + Isopentenyldiphosphate → all-trans-Pentaprenyldiphosphate + Diphosphate  (cytosol)
   Genes: PVX_003575

6. trans-pentaprenyltranstransferase, EC 2.5.1.-
   Isopentenyldiphosphate + all-trans-Pentaprenyldiphosphate → all-trans-Hexaprenyldiphosphate + Diphosphate  (cytosol)
   Genes: PVX_003575

7. trans-hexaprenyltranstransferase, EC 2.5.1.-
   all-trans-Hexaprenyldiphosphate + Isopentenyldiphosphate → all-trans-Heptaprenyldiphosphate + Diphosphate  (cytosol)
   Genes: PVX_003575

8. trans-heptaprenyltranstransferase
   all-trans-Heptaprenyldiphosphate + Isopentenyldiphosphate → all-trans-Octaprenyldiphosphate + Diphosphate  (cytosol)
   Genes: PVX_003575

9. farnesyltranstransferase (trans,trans,cis-geranylgeranyl diphosphate-generating), EC 2.5.1.-
   Farnesyldiphosphate + Isopentenyldiphosphate → Diphosphate + trans,trans,cis-Geranylgeranyldiphosphate  (cytosol)
   Genes: PVX_092962

10. Dodecaprenyl-diphosphate synthase
   8 Isopentenyldiphosphate + trans,trans,cis-Geranylgeranyldiphosphate → Dodecaprenyldiphosphate + 8 Diphosphate  (cytosol)

11. Dodecaprenyl-diphosphate reductase
   Dodecaprenyldiphosphate + H+ + Nicotinamideadeninedinucleotidephosphate-reduced ⇌ Dolichol(12subunits)diphosphate + Nicotinamideadeninedinucleotidephosphate  (cytosol)

12. undecaprenyl-diphosphate reductase
   H+ + Nicotinamideadeninedinucleotidephosphate-reduced + Undecaprenyldiphosphate ⇌ Dolichol(11subunits)diphosphate + Nicotinamideadeninedinucleotidephosphate  (cytosol)

13. undecaprenyl-diphosphate synthase
   7 Isopentenyldiphosphate + trans,trans,cis-Geranylgeranyldiphosphate → 7 Diphosphate + Undecaprenyldiphosphate  (cytosol)
   Genes: PVX_089040